# Cardiolipin Biosynthesis CL(13:0/13:0/i-13:0/16:0) (PW308967)

Organism: Mus musculus
Category: Metabolic
Propagated by homology from PW227017

## Description
Cardiolipin (CL) is an important component of the inner mitochondrial membrane where it constitutes about 20% of the total lipid composition. It is essential for the optimal function of numerous enzymes that are involved in mitochondrial energy metabolism (Wikipedia). Cardiolipin biosynthesis occurs mainly in the mitochondria, but there also exists an alternative synthesis route for CDP-diacylglycerol that takes place in the endoplasmic reticulum. This second route may supplement this pathway. All membrane-localized enzymes are coloured dark green in the image. First, dihydroxyacetone phosphate (or glycerone phosphate) from glycolysis is used by the cytosolic enzyme glycerol-3-phosphate dehydrogenase [NAD(+)] to synthesize sn-glycerol 3-phosphate. Second, the mitochondrial outer membrane enzyme glycerol-3-phosphate acyltransferase esterifies an acyl-group to the sn-1 position of sn-glycerol 3-phosphate to form 1-acyl-sn-glycerol 3-phosphate (lysophosphatidic acid or LPA). Third, the enzyme 1-acyl-sn-glycerol-3-phosphate acyltransferase converts LPA into phosphatidic acid (PA or 1,2-diacyl-sn-glycerol 3-phosphate) by esterifying an acyl-group to the sn-2 position of the glycerol backbone. PA is then transferred to the inner mitochondrial membrane to continue cardiolipin synthesis. Fourth, magnesium-dependent phosphatidate cytidylyltransferase catalyzes the conversion of PA into CDP-diacylglycerol. Fifth, CDP-diacylglycerol--glycerol-3-phosphate 3-phosphatidyltransferase synthesizes phosphatidylglycerophosphate (PGP). Sixth, phosphatidylglycerophosphatase and protein-tyrosine phosphatase dephosphorylates PGP to form phosphatidylglycerol (PG). Last, cardiolipin synthase catalyzes the synthesis of cardiolipin by transferring a phosphatidyl group from a second CDP-diacylglycerol to PG. It requires a divalent metal cation cofactor.

## Reactions among these elements
1. Dihydroxyacetone phosphate + NADH => Glycerol 3-phosphate + NAD; catalyst: Glycerol-3-phosphate dehydrogenase [NAD(+)], cytoplasmic (Gpd1)

## Proteins
Glycerol-3-phosphate dehydrogenase [NAD(+)], cytoplasmic (Gpd1, P13707); Glycerol-3-phosphate dehydrogenase [NAD(+)], cytoplasmic (Gpd1, Q5DTS5); 1-Acyl-sn-glycerol-3-phosphate acyltransferase epsilon (Agpat5, Q9D1E8); 1-acyl-sn-glycerol-3-phosphate acyltransferase epsilon (Agpat5, Q8CGN6); Phosphatidate cytidylyltransferase 2 (Cds2, Q99L43); Phosphatidate cytidylyltransferase 2 (Cds2, Q6NSU1); CDP-diacylglycerol--glycerol-3-phosphate 3-phosphatidyltransferase, mitochondrial (Pgs1, Q8BHF7); CDP-diacylglycerol--glycerol-3-phosphate 3-phosphatidyltransferase, mitochondrial (Pgs1, Q8R4R7); Phosphatidylglycerophosphatase and protein-tyrosine phosphatase 1 (Ptpmt1, Q66GT5); Phosphatidylglycerophosphatase and protein-tyrosine phosphatase 1 (Ptpmt1, Q9D622); Glycerol-3-phosphate acyltransferase; Cardiolipin synthase

## Genes in the diagram
Gpam, Crls1

## Metabolites
Coenzyme A; Cytidine monophosphate; Cytidine triphosphate; Dihydroxyacetone phosphate; Glycerol 3-phosphate; Hydrogen Ion; NAD; NADH; PG(16:0/16:0); Phosphate; Pyrophosphate; Tridecanoyl-CoA; Water